fatty acid elongation -- saturated in Pseudomonas mandelii
Subsystem of Pseudomonas_mandelii (AuReMe/HoloInteract), a genome-scale metabolic model of Pseudomonas mandelii. It holds 5 reactions and 12 genes.

1. 3-hydroxyacyl-[acyl-carrier-protein] dehydratase FabA
   a (3R)-3-hydroxyacyl-[acyl-carrier protein] => a trans-2-enoyl-[acyl-carrier protein] + H2O  (cytosol)
   Genes: (K3369_RS06900) or (K3369_RS23590)

2. enoyl-ACP reductase FabI
   a trans-2-enoyl-[acyl-carrier protein] + NADH + H+ => a 2,3,4-saturated fatty acyl-[acp] + NAD+  (cytosol)
   Genes: K3369_RS13975

3. 3-oxoacyl-[acyl-carrier-protein] synthase
   a 2,3,4-saturated fatty acyl-[acp] + a malonyl-[acp] + H+ => CO2 + a soluble [acyl-carrier protein] + a 3-oxoacyl-[acp]  (cytosol)
   Genes: (K3369_RS08980) or (K3369_RS03045) or (K3369_RS04485) or (K3369_RS08450) or (K3369_RS23595) or (K3369_RS04475)

4. 3-oxoacyl-ACP reductase FabG
   a 3-oxoacyl-[acp] + NADPH + H+ => a (3R)-3-hydroxyacyl-[acyl-carrier protein] + NADP+  (cytosol)
   Genes: (K3369_RS04230) or (K3369_RS03050) or (K3369_RS08970)

5. 2,3,4-saturated fatty acyl-[acp] dehydrogenase
   NADPH + a trans-2-enoyl-[acyl-carrier protein] + H+ => a 2,3,4-saturated fatty acyl-[acp] + NADP+  (cytosol)
   Genes: K3369_RS13975

Genes: K3369_RS06900, K3369_RS23590, K3369_RS04230, K3369_RS03050, K3369_RS08970, K3369_RS08980, K3369_RS03045, K3369_RS04485, K3369_RS08450, K3369_RS23595, K3369_RS04475, K3369_RS13975